A KEGG organism pathway
Organism: Rhodococcus sp. 21391 (Prokaryotes > Bacteria > Actinomycetota > Rhodococcus)
The steps and any description are KEGG's general ones. This genome's genes are matched to them by orthology.
Only part of this genome's gene assignments is listed here. (part 2 of 2)

## Further reactions
- Acetaldehyde <=> Acetate. Acetaldehyde + NAD+ + H2O <=> Acetate + NADH + H+ (R00710, EC 1.2.1.3). Catalysed by aldehyde dehydrogenase (NAD+): GO592_10530, GO592_11275, GO592_23695, GO592_32650, GO592_32750, GO592_34165, GO592_39385.
- Acetate <=> Acetyl-CoA. ATP + Acetate + CoA <=> AMP + Diphosphate + Acetyl-CoA (R00235, EC 6.2.1.1). Catalysed by acetyl-CoA synthetase: acs (GO592_28005), GO592_42180.
- Propanoyl-CoA + Acetyl-CoA <=> 2-Methylacetoacetyl-CoA. Propanoyl-CoA + Acetyl-CoA <=> CoA + 2-Methylacetoacetyl-CoA (R00927, EC 2.3.1.16). Catalysed by acetyl-CoA acyltransferase: GO592_00610, GO592_03035, GO592_15555, GO592_24290, GO592_29845.
- cis-beta-D-Glucosyl-2-hydroxycinnamate <=> cis-2-Hydroxycinnamate. cis-beta-D-Glucosyl-2-hydroxycinnamate + H2O <=> cis-2-Hydroxycinnamate + D-Glucose (R04998, EC 3.2.1.21). Catalysed by beta-glucosidase: GO592_09150.
- Malonyl-CoA <=> Dodecanoyl-[acyl-carrier protein]. Malonyl-CoA + Acetyl-CoA <=> Dodecanoyl-[acyl-carrier protein] (R11671). Catalysed by 3-oxoacyl-[acyl-carrier protein] reductase: fabG (GO592_00065), GO592_00875, GO592_23610, GO592_34615, fabG (GO592_43405).
- Pyruvate <=> Phosphoenolpyruvate. ATP + Pyruvate <=> ADP + Phosphoenolpyruvate (R00200, EC 2.7.1.40). Catalysed by pyruvate kinase: pyk (GO592_09285), pyk (GO592_32865).
- Pyruvate <=> Acetyl-CoA. Pyruvate + CoA + NAD+ <=> Acetyl-CoA + CO2 + NADH + H+ (R00209, EC 1.2.1.104). Catalysed by pyruvate dehydrogenase E1 component subunit alpha: pdhA (GO592_13365); pyruvate dehydrogenase E1 component: aceE (GO592_08315), GO592_33555; dihydrolipoyl dehydrogenase: lpdA; pyruvate dehydrogenase E2 component (dihydrolipoyllysine-residue acetyltransferase): sucB (GO592_08555).
- Oxaloacetate <=> Phosphoenolpyruvate. GTP + Oxaloacetate <=> GDP + Phosphoenolpyruvate + CO2 (R00431, EC 4.1.1.32). Catalysed by phosphoenolpyruvate carboxykinase (GTP): GO592_43575.
- Oxaloacetate <=> Phosphoenolpyruvate. ITP + Oxaloacetate <=> IDP + Phosphoenolpyruvate + CO2 (R00726, EC 4.1.1.32). Catalysed by phosphoenolpyruvate carboxykinase (GTP): GO592_43575.
- Sinapyl alcohol <=> Syringyl lignin (R03919, EC 1.11.1.21). Catalysed by catalase-peroxidase: katG (GO592_23290).
- Dopamine <=> 3,4-Dihydroxyphenylacetaldehyde. Dopamine + H2O + Oxygen <=> 3,4-Dihydroxyphenylacetaldehyde + Ammonia + Hydrogen peroxide (R04300, EC 1.4.3.21). Catalysed by primary-amine oxidase: GO592_01425.
- Coniferyl alcohol <=> Guaiacyl lignin (R02596, EC 1.11.1.21). Catalysed by catalase-peroxidase: katG.
- 4-Coumaryl alcohol <=> p-Hydroxyphenyl lignin (R04007, EC 1.11.1.21). Catalysed by catalase-peroxidase: katG.
- Dimethylallyl diphosphate <=> tRNA containing 6-isopentenyladenosine. Dimethylallyl diphosphate + tRNA adenine <=> Diphosphate + tRNA containing 6-isopentenyladenosine (R01122, EC 2.5.1.75). Catalysed by tRNA dimethylallyltransferase: miaA (GO592_15955).
- Dimethylallyl diphosphate <=> 1-Hydroxy-2-methyl-2-butenyl 4-diphosphate. Dimethylallyl diphosphate + 2 Oxidized ferredoxin + H2O <=> 1-Hydroxy-2-methyl-2-butenyl 4-diphosphate + 2 Reduced ferredoxin + 2 H+ (R08210, EC 1.17.7.4). Catalysed by 4-hydroxy-3-methylbut-2-en-1-yl diphosphate reductase: GO592_20415.
- 2,3-Dihydroxybenzoate <=> Enterochelin. 6 ATP + 3 2,3-Dihydroxybenzoate + 3 L-Serine <=> Enterochelin + 6 AMP + 6 Diphosphate (R07644, EC 6.3.2.14). Catalysed by enterobactin synthetase component D / holo-[acyl-carrier protein] synthase: GO592_16305.
- L-Valine <=> 3-Methyl-2-oxobutanoic acid. L-Valine + Pyruvate <=> 3-Methyl-2-oxobutanoic acid + L-Alanine (R01215, EC 2.6.1.66). Catalysed by alanine-synthesizing transaminase: GO592_22435.
- 2-Oxoglutarate <=> Succinyl-CoA. 2-Oxoglutarate + CoA + NAD+ <=> Succinyl-CoA + CO2 + NADH + H+ (R08549, EC 1.2.1.105). Catalysed by dihydrolipoyl dehydrogenase: lpdA; multifunctional 2-oxoglutarate metabolism enzyme: GO592_19660.
- L-Glutamate <=> N-Acetyl-L-glutamate. Acetyl-CoA + L-Glutamate <=> CoA + N-Acetyl-L-glutamate (R00259, EC 2.3.1.1). Catalysed by amino-acid N-acetyltransferase: GO592_16065.
- N-Acetyl-L-glutamate <=> N-Acetyl-L-glutamate 5-phosphate. ATP + N-Acetyl-L-glutamate <=> ADP + N-Acetyl-L-glutamate 5-phosphate (R02649, EC 2.7.2.8). Catalysed by acetylglutamate kinase: argB (GO592_09545).
- L-Glutamate + L-Aspartate 4-semialdehyde <=> 2-Oxoglutarate + L-2,4-Diaminobutanoate (R06977, EC 2.6.1.76). Catalysed by diaminobutyrate-2-oxoglutarate transaminase: ectB (GO592_07780).
- Uroporphyrinogen I <=> Coproporphyrinogen I. Uroporphyrinogen I <=> Coproporphyrinogen I + 4 CO2 (R04972, EC 4.1.1.37). Catalysed by uroporphyrinogen decarboxylase: hemE.
- 3-Phospho-D-glycerate <=> 3-Phosphonooxypyruvate. 3-Phospho-D-glycerate + NAD+ <=> 3-Phosphonooxypyruvate + NADH + H+ (R01513, EC 1.1.1.95). Catalysed by D-3-phosphoglycerate dehydrogenase / 2-oxoglutarate reductase: GO592_17055.
- L-Serine <=> O-Phospho-L-serine. O-Phospho-L-serine + H2O <=> L-Serine + Orthophosphate (R00582, EC 3.1.3.3). Catalysed by phosphoserine phosphatase: GO592_34120.
- L-Cystathionine <=> L-Cysteine. L-Cystathionine + H2O <=> L-Cysteine + Ammonia + 2-Oxobutanoate (R01001, EC 4.4.1.1). Catalysed by cystathionine gamma-lyase: GO592_16970.
- L-Homocysteine <=> L-Methionine. 5-Methyltetrahydrofolate + L-Homocysteine <=> Tetrahydrofolate + L-Methionine (R00946, EC 2.1.1.13). Catalysed by 5-methyltetrahydrofolate--homocysteine methyltransferase: metH (GO592_10020).
- 2-(2'-Methylthio)ethylmalic acid <=> 3-(2'-Methylthio)ethylmalic acid (R08620, EC 4.2.1.170). Catalysed by 3-isopropylmalate/(R)-2-methylmalate dehydratase large subunit: leuC.
- 2-Oxo-5-methylthiopentanoic acid <=> Homomethionine. 2-Oxo-5-methylthiopentanoic acid + L-Amino acid <=> Homomethionine + 2-Oxo acid (R08622, EC 2.6.1.-). Catalysed by branched-chain amino acid aminotransferase: GO592_00170.
- L-Homocysteine <=> L-Methionine. 5-Methyltetrahydropteroyltri-L-glutamate + L-Homocysteine <=> Tetrahydropteroyltri-L-glutamate + L-Methionine (R04405, EC 2.1.1.14). Catalysed by 5-methyltetrahydropteroyltriglutamate--homocysteine methyltransferase: metE (GO592_03965), metE (GO592_24965).
- D-Glycerate <=> 2-Phospho-D-glycerate. D-Glycerate + ATP <=> 2-Phospho-D-glycerate + ADP (R08572, EC 2.7.1.165). Catalysed by glycerate 2-kinase: GO592_24995.
- 2-Phospho-D-glycerate <=> Phosphoenolpyruvate. 2-Phospho-D-glycerate <=> Phosphoenolpyruvate + H2O (R00658, EC 4.2.1.11). Catalysed by enolase 1/2/3: eno (GO592_20900).
- Ammonia <=> L-Glutamine. L-Glutamine + H2O <=> L-Glutamate + Ammonia (R00256, EC 3.5.1.2, 6.3.5.5). Catalysed by glutaminase: glsA (GO592_15610); carbamoyl-phosphate synthase large subunit: carB; carbamoyl-phosphate synthase small subunit: carA; phosphoribosylformylglycinamidine synthase subunit PurQ / glutaminase: purQ (GO592_25445).
- ATP + Glycerol <=> ADP + sn-Glycerol 3-phosphate (R00847, EC 2.7.1.30). Catalysed by glycerol kinase: glpK (GO592_18255).
- Links D-Glyceraldehyde and D-Glycerate. D-Glyceraldehyde + NAD+ + H2O <=> D-Glycerate + NADH + H+ (R01752, EC 1.2.1.3). Catalysed by aldehyde dehydrogenase (NAD+): GO592_10530, GO592_11275, GO592_23695, GO592_32650, GO592_32750, GO592_34165, GO592_39385.
- CDP-diacylglycerol <=> Phosphatidylserine. CDP-diacylglycerol + L-Serine <=> CMP + Phosphatidylserine (R01800, EC 2.7.8.8). Catalysed by CDP-diacylglycerol---serine O-phosphatidyltransferase: pssA (GO592_03770).
- Phosphatidylcholine <=> 1,2-Diacyl-sn-glycerol. Phosphatidylcholine + H2O <=> 1,2-Diacyl-sn-glycerol + Choline phosphate (R01312, EC 3.1.4.3). Catalysed by phospholipase C: GO592_02045.
- 1,2-Diacyl-sn-glycerol <=> Phosphatidate. ATP + 1,2-Diacyl-sn-glycerol <=> ADP + Phosphatidate (R02240, EC 2.7.1.107). Catalysed by diacylglycerol kinase (ATP): GO592_24155.
- Links Triacylglycerol and 1,2-Diacyl-sn-glycerol. Triacylglycerol + CoA <=> 1,2-Diacyl-sn-glycerol + Acyl-CoA (R02251, EC 2.3.1.20). Catalysed by diacylglycerol O-acyltransferase / trehalose O-mycolyltransferase / mycolyltransferase Ag85: GO592_29300.
- Phosphatidylethanolamine <=> 1,2-Diacyl-sn-glycerol. Phosphatidylethanolamine + H2O <=> 1,2-Diacyl-sn-glycerol + Ethanolamine phosphate (R02052, EC 3.1.4.3). Catalysed by phospholipase C: GO592_02045.
- ADP <=> ATP. ATP + NDP <=> ADP + Nucleoside triphosphate (R00331, EC 2.7.4.6). Catalysed by nucleoside-diphosphate kinase: ndk (GO592_07735).
- L-Ornithine <=> L-Glutamate 5-semialdehyde. L-Ornithine + 2-Oxoglutarate <=> L-Glutamate 5-semialdehyde + L-Glutamate (R00667, EC 2.6.1.13). Catalysed by ornithine--oxo-acid transaminase: rocD (GO592_18780).
- N-Methylputrescine <=> 1-Methylpyrrolinium. N-Methylputrescine + Oxygen + H+ <=> 1-Methylpyrrolinium + Hydrogen peroxide + Ammonia (R04027, EC 1.4.3.21). Catalysed by primary-amine oxidase: GO592_01425.
- sn-Glycerol 3-phosphate <=> Glycerone phosphate. sn-Glycerol 3-phosphate + NAD+ <=> Glycerone phosphate + NADH + H+ (R00842, EC 1.1.1.94). Catalysed by glycerol-3-phosphate dehydrogenase (NAD(P)+): GO592_16975.
- sn-Glycerol 3-phosphate <=> Glycerone phosphate. sn-Glycerol 3-phosphate + NADP+ <=> Glycerone phosphate + NADPH + H+ (R00844, EC 1.1.1.94). Catalysed by glycerol-3-phosphate dehydrogenase (NAD(P)+): GO592_16975.
- D-Ribulose 5-phosphate <=> D-Xylulose 5-phosphate (R01529, EC 5.1.3.1). Catalysed by ribulose-phosphate 3-epimerase: rpe (GO592_14155).
- 2-Polyprenyl-6-methoxy-1,4-benzoquinone <=> 2-Polyprenyl-3-methyl-6-methoxy-1,4-benzoquinone. 2-Polyprenyl-6-methoxy-1,4-benzoquinone + S-Adenosyl-L-methionine <=> 2-Polyprenyl-3-methyl-6-methoxy-1,4-benzoquinone + S-Adenosyl-L-homocysteine (R08774). Catalysed by demethylmenaquinone methyltransferase / 2-methoxy-6-polyprenyl-1,4-benzoquinol methylase: GO592_04580.
- D-Fructose 1,6-bisphosphate <=> Glycerone phosphate + D-Glyceraldehyde 3-phosphate (R01068, EC 4.1.2.13). Catalysed by fructose-bisphosphate aldolase, class II: fbaA (GO592_22065).
- D-Glyceraldehyde 3-phosphate <=> 3-Phospho-D-glyceroyl phosphate. D-Glyceraldehyde 3-phosphate + Orthophosphate + NAD+ <=> 3-Phospho-D-glyceroyl phosphate + NADH + H+ (R01061, EC 1.2.1.12). Catalysed by glyceraldehyde 3-phosphate dehydrogenase (phosphorylating): gap (GO592_14105).
- D-Glyceraldehyde 3-phosphate + D-Fructose 6-phosphate <=> D-Erythrose 4-phosphate + D-Xylulose 5-phosphate. D-Fructose 6-phosphate + D-Glyceraldehyde 3-phosphate <=> D-Erythrose 4-phosphate + D-Xylulose 5-phosphate (R01067, EC 2.2.1.1). Catalysed by transketolase: GO592_30315, GO592_34040.
- D-Glyceraldehyde 3-phosphate + Sedoheptulose 7-phosphate <=> D-Xylulose 5-phosphate + D-Ribose 5-phosphate. Sedoheptulose 7-phosphate + D-Glyceraldehyde 3-phosphate <=> D-Ribose 5-phosphate + D-Xylulose 5-phosphate (R01641, EC 2.2.1.1). Catalysed by transketolase: GO592_30315, GO592_34040.
- D-Glyceraldehyde 3-phosphate + Sedoheptulose 7-phosphate <=> D-Erythrose 4-phosphate + D-Fructose 6-phosphate. Sedoheptulose 7-phosphate + D-Glyceraldehyde 3-phosphate <=> D-Erythrose 4-phosphate + D-Fructose 6-phosphate (R08575, EC 2.2.1.2). Catalysed by transaldolase: tal (GO592_14070).
- D-Fructose 6-phosphate <=> D-Fructose 1,6-bisphosphate. D-Fructose 1,6-bisphosphate + H2O <=> D-Fructose 6-phosphate + Orthophosphate (R00762, EC 3.1.3.11). Catalysed by fructose-1,6-bisphosphatase II: glpX (GO592_20440), glpX (GO592_34055), glpX (GO592_43800).
- L-2-Aminoadipate <=> 2-Oxoadipate. L-2-Aminoadipate + 2-Oxoglutarate <=> 2-Oxoadipate + L-Glutamate (R01939, EC 2.6.1.39). Catalysed by 2-aminoadipate transaminase: GO592_18260.
- 2-Oxoadipate <=> Glutaryl-CoA. 2-Oxoadipate + CoA + NAD+ <=> Glutaryl-CoA + CO2 + NADH + H+ (R01933, EC 1.2.1.-). Catalysed by dihydrolipoyl dehydrogenase: lpdA.
- Glutaryl-CoA <=> Crotonoyl-CoA. Glutaryl-CoA + Electron-transferring flavoprotein <=> Crotonoyl-CoA + Reduced electron-transferring flavoprotein + CO2 (R02488, EC 1.3.8.6). Catalysed by glutaryl-CoA dehydrogenase: GO592_02990.
- Indole <=> L-Tryptophan. L-Serine + Indole <=> L-Tryptophan + H2O (R00674, EC 4.2.1.20). Catalysed by tryptophan synthase alpha chain: GO592_09260; tryptophan synthase beta chain: GO592_27070.
- Urea-1-carboxylate <=> CO2. Urea-1-carboxylate + H2O <=> 2 CO2 + 2 Ammonia (R00005, EC 3.5.1.54). Catalysed by allophanate hydrolase: atzF (GO592_03885).
- Agmatine <=> N-Carbamoylputrescine. Agmatine + H2O <=> N-Carbamoylputrescine + Ammonia (R01416, EC 3.5.3.12). Catalysed by agmatine deiminase: GO592_21780.
- (S)-Malate <=> Oxaloacetate. (S)-Malate + Quinone <=> Oxaloacetate + Hydroquinone (R00361, EC 1.1.5.4). Catalysed by malate dehydrogenase (quinone): mqo (GO592_16515).
- alpha-D-Glucose 6-phosphate <=> beta-D-Glucose 6-phosphate (R02739, EC 5.3.1.9). Catalysed by glucose-6-phosphate isomerase: pgi (GO592_21900), pgi (GO592_43895).
- D-Glucono-1,5-lactone 6-phosphate <=> 6-Phospho-D-gluconate. D-Glucono-1,5-lactone 6-phosphate + H2O <=> 6-Phospho-D-gluconate (R02035, EC 3.1.1.31). Catalysed by 6-phosphogluconolactonase: pgl (GO592_14085), pgl (GO592_34135), pgl (GO592_42050).
- 6-Phospho-D-gluconate <=> D-Ribulose 5-phosphate. 6-Phospho-D-gluconate + NADP+ <=> D-Ribulose 5-phosphate + CO2 + NADPH + H+ (R01528, EC 1.1.1.44). Catalysed by 6-phosphogluconate dehydrogenase: gndA (GO592_13770), gnd (GO592_31130), gnd (GO592_34060), gnd (GO592_43805).
- 6-Phospho-D-gluconate <=> D-Ribulose 5-phosphate. 6-Phospho-D-gluconate + NAD+ <=> D-Ribulose 5-phosphate + CO2 + NADH + H+ (R10221, EC 1.1.1.343). Catalysed by 6-phosphogluconate dehydrogenase: gndA, gnd.
- alpha-D-Glucose 6-phosphate <=> beta-D-Fructose 6-phosphate (R02740, EC 5.3.1.9). Catalysed by glucose-6-phosphate isomerase: pgi.
- alpha-D-Glucose 6-phosphate <=> D-Fructose 6-phosphate (R13199, EC 5.3.1.9). Catalysed by glucose-6-phosphate isomerase: pgi.
- D-Glucose 6-phosphate <=> D-Fructose 6-phosphate (R00771, EC 5.3.1.9). Catalysed by glucose-6-phosphate isomerase: pgi.
- myo-Inositol <=> 2,4,6/3,5-Pentahydroxycyclohexanone. myo-Inositol + NAD+ <=> 2,4,6/3,5-Pentahydroxycyclohexanone + NADH + H+ (R01183, EC 1.1.1.18). Catalysed by myo-inositol 2-dehydrogenase / D-chiro-inositol 1-dehydrogenase: GO592_23315, GO592_30115.
- Starch <=> D-Glucose 1-phosphate. Starch + Orthophosphate <=> Amylose + D-Glucose 1-phosphate (R02111, EC 2.4.1.1). Catalysed by glycogen phosphorylase: glgP (GO592_07085); 4-alpha-glucanotransferase: malQ (GO592_25430).
- Starch <=> Maltose + Dextrin. Starch <=> Dextrin + Maltose (R02112, EC 3.2.1.1). Catalysed by maltose alpha-D-glucosyltransferase / alpha-amylase: treS (GO592_19515).
- Maltodextrin <=> Maltose. Maltodextrin + H2O <=> Maltose (R11262, EC 3.2.1.1). Catalysed by maltose alpha-D-glucosyltransferase / alpha-amylase: treS.
- Succinate <=> Succinyl-CoA. ATP + Succinate + CoA <=> ADP + Orthophosphate + Succinyl-CoA (R00405, EC 6.2.1.5). Catalysed by succinyl-CoA synthetase alpha subunit: sucD (GO592_21865); succinyl-CoA synthetase beta subunit: sucC (GO592_21870).
- Succinate <=> Fumarate. Quinone + Succinate <=> Hydroquinone + Fumarate (R02164, EC 1.3.5.1). Catalysed by succinate dehydrogenase cytochrome b subunit: sdhC (GO592_18385); succinate dehydrogenase iron-sulfur subunit: GO592_39100; succinate dehydrogenase subunit C: GO592_39105.
- Penicillin <=> Penicilloic acid. Penicillin + H2O <=> Penicilloic acid (R06363, EC 3.5.2.6). Catalysed by beta-lactamase class A: bla (GO592_12630).
- Aminofructose 6-phosphate <=> Iminoerythrose 4-phosphate. Aminofructose 6-phosphate + D-Ribose 5-phosphate <=> Iminoerythrose 4-phosphate + Sedoheptulose 7-phosphate (R06590, EC 2.2.1.1). Catalysed by transketolase: GO592_30315, GO592_34040.
- Cadaverine <=> 5-Aminopentanal. Cadaverine + H2O + Oxygen <=> 5-Aminopentanal + Ammonia + Hydrogen peroxide (R06740, EC 1.4.3.21). Catalysed by primary-amine oxidase: GO592_01425.
- IMP <=> 1-(5'-Phosphoribosyl)-5-formamido-4-imidazolecarboxamide. IMP + H2O <=> 1-(5'-Phosphoribosyl)-5-formamido-4-imidazolecarboxamide (R01127, EC 3.5.4.10). Catalysed by phosphoribosylaminoimidazolecarboxamide formyltransferase / IMP cyclohydrolase: purH (GO592_21840).
- IMP <=> Xanthosine 5'-phosphate. IMP + NAD+ + H2O <=> Xanthosine 5'-phosphate + NADH + H+ (R01130, EC 1.1.1.205). Catalysed by IMP dehydrogenase: guaB (GO592_18630).
- Xanthosine 5'-phosphate <=> Xanthine. Xanthosine 5'-phosphate + Diphosphate <=> Xanthine + 5-Phospho-alpha-D-ribose 1-diphosphate (R02142, EC 2.4.2.8). Catalysed by hypoxanthine phosphoribosyltransferase: hpt (GO592_27645).
- Xanthosine 5'-phosphate <=> Xanthosine. Xanthosine 5'-phosphate + H2O <=> Xanthosine + Orthophosphate (R02719, EC 3.1.3.5). Catalysed by 5'-nucleotidase: GO592_03410.
- L-Asparagine <=> L-Aspartate. L-Asparagine + H2O <=> L-Aspartate + Ammonia (R00485, EC 3.5.1.1). Catalysed by L-asparaginase: GO592_32915.
- Sulfate <=> Adenylyl sulfate. ATP + Sulfate <=> Diphosphate + Adenylyl sulfate (R00529, EC 2.7.7.4). Catalysed by bifunctional enzyme CysN/CysC: cysC (GO592_06710).
- L-Asparagine <=> L-Aspartate. ATP + L-Aspartate + L-Glutamine + H2O <=> AMP + Diphosphate + L-Asparagine + L-Glutamate (R00578, EC 6.3.5.4). Catalysed by asparagine synthase (glutamine-hydrolysing): asnB (GO592_08620).
- Ethanol <=> Acetaldehyde. Ethanol + NAD+ <=> Acetaldehyde + NADH + H+ (R00754, EC 1.1.1.1). Catalysed by alcohol dehydrogenase, propanol-preferring: GO592_25775.
- L-Leucine <=> 4-Methyl-2-oxopentanoate. L-Leucine + 2-Oxoglutarate <=> 4-Methyl-2-oxopentanoate + L-Glutamate (R01090, EC 2.6.1.42). Catalysed by branched-chain amino acid aminotransferase: GO592_00170.
- Butanoyl-CoA <=> Crotonoyl-CoA. Butanoyl-CoA + FAD <=> FADH2 + Crotonoyl-CoA (R01175, EC 1.3.8.7). Catalysed by acyl-CoA dehydrogenase: GO592_02830, GO592_29775, GO592_31395.
- beta-D-Glucose <=> beta-D-Glucose 6-phosphate. Polyphosphate + beta-D-Glucose <=> Polyphosphate + beta-D-Glucose 6-phosphate (R02187, EC 2.7.1.63). Catalysed by polyphosphate glucokinase: GO592_15705.
- Apo-[acyl-carrier protein] <=> Acyl-carrier protein. CoA + Apo-[acyl-carrier protein] <=> Adenosine 3',5'-bisphosphate + Acyl-carrier protein (R01625, EC 2.7.8.7). Catalysed by enterobactin synthetase component D / holo-[acyl-carrier protein] synthase: GO592_16305.
- (S)-3-Hydroxybutanoyl-CoA <=> Acetoacetyl-CoA. (S)-3-Hydroxybutanoyl-CoA + NAD+ <=> Acetoacetyl-CoA + NADH + H+ (R01975, EC 1.1.1.35). Catalysed by 3-hydroxyacyl-CoA dehydrogenase / enoyl-CoA hydratase / 3-hydroxybutyryl-CoA epimerase: GO592_19225.
- alpha-D-Glucose <=> alpha-D-Glucose 6-phosphate. Polyphosphate + alpha-D-Glucose <=> Polyphosphate + alpha-D-Glucose 6-phosphate (R02189, EC 2.7.1.63). Catalysed by polyphosphate glucokinase: GO592_15705.
- Prunasin <=> Mandelonitrile. Prunasin + H2O <=> Mandelonitrile + D-Glucose (R02558, EC 3.2.1.21). Catalysed by beta-glucosidase: GO592_09150.
- Prunasin <=> Amygdalin. Prunasin + D-Glucose <=> Amygdalin + H2O (R02985, EC 3.2.1.21). Catalysed by beta-glucosidase: GO592_09150.
- (S)-3-Hydroxybutanoyl-CoA <=> Crotonoyl-CoA. (S)-3-Hydroxybutanoyl-CoA <=> Crotonoyl-CoA + H2O (R03026, EC 4.2.1.17). Catalysed by enoyl-CoA hydratase: GO592_06595, GO592_12090, GO592_29175; 3-hydroxyacyl-CoA dehydrogenase / enoyl-CoA hydratase / 3-hydroxybutyryl-CoA epimerase: GO592_19225.
- (S)-2-Methylbutanoyl-CoA <=> 2-Methylbut-2-enoyl-CoA. (S)-2-Methylbutanoyl-CoA + Acceptor <=> 2-Methylbut-2-enoyl-CoA + Reduced acceptor (R03172, EC 1.3.8.7). Catalysed by acyl-CoA dehydrogenase: GO592_02830, GO592_29775, GO592_31395.
- Links (S)-2-Methylbutanoyl-CoA and CoA. (S)-2-Methylbutanoyl-CoA + Enzyme N6-(dihydrolipoyl)lysine <=> CoA + [Dihydrolipoyllysine-residue (2-methylpropanoyl)transferase] S-(2-methylbutanoyl)dihydrolipoyllysine (R03174, EC 2.3.1.168). Catalysed by 2-oxoisovalerate dehydrogenase E2 component (dihydrolipoyl transacylase): GO592_06395.
- 5-Phosphoribosylamine <=> 5'-Phosphoribosylglycinamide. ATP + 5-Phosphoribosylamine + Glycine <=> ADP + Orthophosphate + 5'-Phosphoribosylglycinamide (R04144, EC 6.3.4.13). Catalysed by phosphoribosylamine---glycine ligase: purD (GO592_25675).
- 5'-Phosphoribosyl-N-formylglycinamide <=> 2-(Formamido)-N1-(5'-phosphoribosyl)acetamidine. ATP + 5'-Phosphoribosyl-N-formylglycinamide + L-Glutamine + H2O <=> ADP + Orthophosphate + 2-(Formamido)-N1-(5'-phosphoribosyl)acetamidine + L-Glutamate (R04463, EC 6.3.5.3). Catalysed by phosphoribosylformylglycinamidine synthase subunit PurS: purS (GO592_25450); phosphoribosylformylglycinamidine synthase subunit PurQ / glutaminase: purQ; phosphoribosylformylglycinamidine synthase subunit PurL: purL (GO592_25405).
- 5-Carboxyamino-1-(5-phospho-D-ribosyl)imidazole <=> 1-(5-Phospho-D-ribosyl)-5-amino-4-imidazolecarboxylate (R07405, EC 5.4.99.18). Catalysed by 5-(carboxyamino)imidazole ribonucleotide mutase: purE (GO592_18065).
- 1-(5'-Phosphoribosyl)-5-amino-4-imidazolecarboxamide <=> 1-(5'-Phosphoribosyl)-5-formamido-4-imidazolecarboxamide. 10-Formyltetrahydrofolate + 1-(5'-Phosphoribosyl)-5-amino-4-imidazolecarboxamide <=> Tetrahydrofolate + 1-(5'-Phosphoribosyl)-5-formamido-4-imidazolecarboxamide (R04560, EC 2.1.2.3). Catalysed by phosphoribosylaminoimidazolecarboxamide formyltransferase / IMP cyclohydrolase: purH.
- (2S,3S)-3-Hydroxy-2-methylbutanoyl-CoA <=> 2-Methylacetoacetyl-CoA. (2S,3S)-3-Hydroxy-2-methylbutanoyl-CoA + NAD+ <=> 2-Methylacetoacetyl-CoA + NADH + H+ (R04203, EC 1.1.1.35). Catalysed by 3-hydroxyacyl-CoA dehydrogenase / enoyl-CoA hydratase / 3-hydroxybutyryl-CoA epimerase: GO592_19225.
- (2S,3S)-3-Hydroxy-2-methylbutanoyl-CoA <=> 2-Methylbut-2-enoyl-CoA. (2S,3S)-3-Hydroxy-2-methylbutanoyl-CoA <=> 2-Methylbut-2-enoyl-CoA + H2O (R04204, EC 4.2.1.17). Catalysed by enoyl-CoA hydratase: GO592_06595, GO592_12090, GO592_29175; 3-hydroxyacyl-CoA dehydrogenase / enoyl-CoA hydratase / 3-hydroxybutyryl-CoA epimerase: GO592_19225.
- 2-Octaprenyl-6-methoxy-1,4-benzoquinone <=> 2-Octaprenyl-3-methyl-6-methoxy-1,4-benzoquinone. 2-Octaprenyl-6-methoxy-1,4-benzoquinone + S-Adenosyl-L-methionine <=> 2-Octaprenyl-3-methyl-6-methoxy-1,4-benzoquinone + S-Adenosyl-L-homocysteine (R04990). Catalysed by demethylmenaquinone methyltransferase / 2-methoxy-6-polyprenyl-1,4-benzoquinol methylase: GO592_04580.
- 2-Octaprenyl-3-methyl-5-hydroxy-6-methoxy-1,4-benzoquinone <=> Ubiquinone-8. 2-Octaprenyl-3-methyl-5-hydroxy-6-methoxy-1,4-benzoquinone + S-Adenosyl-L-methionine <=> Ubiquinone-8 + S-Adenosyl-L-homocysteine (R05614, EC 2.1.1.64). Catalysed by 2-polyprenyl-6-hydroxyphenyl methylase / 3-demethylubiquinone-9 3-methyltransferase: ubiG.
- Links Long-chain (3R)-3-hydroxyacyl-[acyl-carrier protein] and Long-chain trans-2-enoyl-[acyl-carrier protein]. Long-chain (3R)-3-hydroxyacyl-[acyl-carrier protein] <=> Long-chain trans-2-enoyl-[acyl-carrier protein] + H2O (R13260, EC 4.2.1.-). Catalysed by meromycolic acid (3R)-3-hydroxyacyl-[acyl-carrier protein] dehydratase HadB: hadB.
- Links Very-long-chain (3R)-3-hydroxyacyl-[acyl-carrier protein] and Very-long-chain trans-2-enoyl-[acyl-carrier protein]. Very-long-chain (3R)-3-hydroxyacyl-[acyl-carrier protein] <=> Very-long-chain trans-2-enoyl-[acyl-carrier protein] + H2O (R13264, EC 4.2.1.-). Catalysed by meromycolic acid (3R)-3-hydroxyacyl-[acyl-carrier protein] dehydratase HadB: hadB.
- Links Very-long-chain acyl-[acyl-carrier protein] and Very-long-chain trans-2-enoyl-[acyl-carrier protein]. Very-long-chain acyl-[acyl-carrier protein] + NAD+ <=> Very-long-chain trans-2-enoyl-[acyl-carrier protein] + NADH + H+ (R13265, EC 1.3.1.118). Catalysed by meromycolic acid enoyl-[acyl-carrier protein] reductase: fabI.
- Trehalose monomycolate <=> Trehalose dimycolate + alpha,alpha-Trehalose. 2 Trehalose monomycolate <=> alpha,alpha-Trehalose + Trehalose dimycolate (R13277, EC 2.3.1.122). Catalysed by diacylglycerol O-acyltransferase / trehalose O-mycolyltransferase / mycolyltransferase Ag85: GO592_29300.
- UDP-glucose <=> Amylose. UDP-glucose + Amylose <=> UDP + Amylose (R00292, EC 2.4.1.11). Catalysed by glycogen synthase: GO592_17205.
- D-Fructose <=> D-Fructose 6-phosphate. ATP + D-Fructose <=> ADP + D-Fructose 6-phosphate (R00760, EC 2.7.1.4). Catalysed by fructokinase: GO592_01145.
- Sucrose <=> D-Fructose. Sucrose + H2O <=> D-Fructose + D-Glucose (R00801, EC 3.2.1.20). Catalysed by alpha-glucosidase: GO592_28275.
- alpha,alpha'-Trehalose 6-phosphate <=> alpha,alpha-Trehalose. alpha,alpha'-Trehalose 6-phosphate + H2O <=> alpha,alpha-Trehalose + Orthophosphate (R02778, EC 3.1.3.12). Catalysed by trehalose 6-phosphate phosphatase: otsB (GO592_13420).
- (S)-3-Methyl-2-oxopentanoic acid + Enzyme N6-(lipoyl)lysine <=> [Dihydrolipoyllysine-residue (2-methylpropanoyl)transferase] S-(2-methylbutanoyl)dihydrolipoyllysine + CO2 (R04225, EC 1.2.4.4). Catalysed by 2-oxoisovalerate dehydrogenase E1 component subunit alpha: pdhA (GO592_06405), pdhA (GO592_32565), pdhA (GO592_33505).
- Enzyme N6-(dihydrolipoyl)lysine + NAD+ <=> Enzyme N6-(lipoyl)lysine + NADH + H+ (R07618, EC 1.8.1.4). Catalysed by dihydrolipoyl dehydrogenase: lpdA.
- Long-chain acyl-[acyl-carrier protein] + NAD+ <=> Long-chain trans-2-enoyl-[acyl-carrier protein] + NADH + H+ (R13261, EC 1.3.1.118). Catalysed by meromycolic acid enoyl-[acyl-carrier protein] reductase: fabI.

## Other genes on the map
- egtC (GO592_21205): gamma-glutamyl hercynylcysteine S-oxide hydrolase [K07008; EC 3.5.1.118]
- GO592_27735: hydrolase [K12251; EC 3.5.1.53]

Name of this pathway: Biosynthesis of secondary metabolites - Rhodococcus sp. 21391
KEGG pathway rhzq01110

## Modules complete in this genome
- Valine/isoleucine biosynthesis, pyruvate => valine / 2-oxobutanoate => isoleucine (M00019)
- Shikimate pathway, phosphoenolpyruvate + erythrose-4P => chorismate (M00022)
- Histidine biosynthesis, PRPP => histidine (M00026)
- Glyoxylate cycle (M00012)
- Pantothenate biosynthesis, valine/L-aspartate => pantothenate (M00119)
- Leucine biosynthesis, 2-oxoisovalerate => 2-oxoisocaproate (M00432)
- dTDP-L-Rha biosynthesis, Glc-1P => dTDP-L-Rha (M00793)
- Ornithine-ammonia cycle (M00978)
